Oxidative Phosphorylation in an organism or community that the file does not name
Subsystem of CP000712 (sDiegoMart/coralme), a genome-scale metabolic model of an organism or community that the file does not name. It holds 19 reactions and 47 genes.
The model file names no subsystems; reactions are grouped by the subsystem or pathway that their identifiers have in BiGG, VMH, KEGG or MetaCyc, so a group may be only a fragment of its pathway.

- ADP [cytosol] + Phosphate [cytosol] + 4 H+ [periplasm] -> ATP [cytosol] + H2O [cytosol] + 3 H+ [cytosol]. ATP synthase (four protons for one ATP) (periplasm) (EC 3.6.3.14), encoded by G_PA14_73260 [Pput_5297] and G_PA14_73310 [Pput_5301] and G_PA14_73230 [Pput_5294] and G_PA14_73240 [Pput_5295] and G_PA14_73300 [Pput_5300] and G_PA14_73290 [Pput_5299] and G_PA14_73250 [Pput_5296] and G_PA14_73280 [Pput_5298] and G_PA14_73320 [Pput_5302].
- 2 H+ [cytosol] + Ubiquinol-8 [cytosol] + 2 Ferricytochrome c [cytosol] -> 2 H+ [periplasm] + Ubiquinone-8 [cytosol] + 2 Ferrocytochrome c [cytosol]. Ubiquinol   cytochrome c reductase (EC 1.10.2.2), encoded by G_PA14_57570 [Pput_4407] and G_PA14_57560 [Pput_4406] and G_PA14_57540 [Pput_4405].
- Glycerol 3-phosphate + Ubiquinone-8 -> Dihydroxyacetone phosphate + Ubiquinol-8 in the cytosol. Glycerol-3-phosphate dehydrogenase (ubiquinone-8) (EC 1.1.5.3), encoded by G_PA14_17930 [Pput_1114].
- H2O [periplasm] + Ubiquinone-8 [cytosol] + D-Glucose [periplasm] -> H+ [periplasm] + Ubiquinol-8 [cytosol] + D-Gluconate [periplasm]. Glucose dehydrogenase (ubiquinone-8 as acceptor) (periplasm) (EC 1.1.5.2), encoded by G_PA14_34970 [Pput_4277].
- L-Lactate + Ubiquinone-8 -> Pyruvate + Ubiquinol-8 in the cytosol. L-Lactate dehydrogenase (ubiquinone) (EC 1.1.2.3), encoded by G_PA14_63090 [Pput_4602].
- H2O + Pyruvate + Ubiquinone-8 -> CO2 + Acetate + Ubiquinol-8 in the cytosol. Pyruvate oxidase (EC 1.2.5.1), encoded by G_PA14_37340 [Pput_2436].
- H2O + Pyruvate + Ubiquinone-9 -> CO2 + Acetate + Ubiquinol-9 in the cytosol. Pyruvate oxidase (EC 1.2.5.1), encoded by G_PA14_37340 [Pput_2436].
- 4 H+ [cytosol] + NADH [cytosol] + Ubiquinone-8 [cytosol] -> NAD+ [cytosol] + 3 H+ [periplasm] + Ubiquinol-8 [cytosol]. NADH dehydrogenase (ubiquinone-8 & 3 protons) (periplasm) (EC 1.6.5.3), encoded by G_PA14_30020 [Pput_1746] and G_PA14_30010 [Pput_1745] and G_PA14_29990 [Pput_1744] and G_PA14_29980 [Pput_1743] and G_PA14_29970 [Pput_1742] and G_PA14_29940 [Pput_1741] and G_PA14_29930 [Pput_1740] and G_PA14_29920 [Pput_1739] and G_PA14_29900 [Pput_1738] and G_PA14_29890 [Pput_1737] and G_PA14_29880 [Pput_1736] and G_PA14_29860 [Pput_1735] and G_PA14_29850 [Pput_1734].
- H+ + NADH + Ubiquinone-8 -> NAD+ + Ubiquinol-8 in the cytosol. NADH dehydrogenase (ubiquinone-8 ) (EC 1.6.5.2, 1.6.99.3), encoded by G_PA14_58870 [Pput_0666] or G_PA14_65760 [Pput_2044].
- H+ + NADPH + Ubiquinone-8 -> NADP+ + Ubiquinol-8 in the cytosol. NADPH Quinone Reductase (Ubiquinone-8) (EC 1.6.5.2, 1.6.5.5), encoded by G_PA14_00250 [Pput_0088] or G_PA14_65760 [Pput_2044].
- NAD+ + NADPH -> NADH + NADP+ in the cytosol. NAD transhydrogenase (EC 1.6.1.1, 1.6.1.2, 1.6.1.3), encoded by G_PA14_25390 [Pput_3591].
- NADH [cytosol] + NADP+ [cytosol] + 2 H+ [periplasm] -> 2 H+ [cytosol] + NAD+ [cytosol] + NADPH [cytosol]. NAD(P) transhydrogenase (periplasm) (EC 1.6.1.1, 1.6.1.2), encoded by G_PA14_02470 [Pput_0173] and G_PA14_02450 [Pput_0175] and G_PA14_02460 [Pput_0174].
- H+ + NADPH + Oxidized thioredoxin -> NADP+ + Reduced thioredoxin in the cytosol. Thioredoxin reductase (NADPH) (EC 1.6.4.5, 1.8.1.9), encoded by (G_PA14_69200 [Pput_5124] and G_PA14_53290 [Pput_0809]) or (G_PA14_53290 [Pput_0809] and G_PA14_69200 [Pput_5124]).
- 2 H+ [cytosol] + Ubiquinone-8 [cytosol] + Formate [periplasm] -> H+ [periplasm] + CO2 [periplasm] + Ubiquinol-8 [cytosol]. Formate dehydrogenase (quinone-8) (periplasm) (EC 1.2.1.2), encoded by G_PA14_63580 [Pput_0524] and G_PA14_63605 [Pput_0523] and G_PA14_63570 [Pput_0525].
- Succinate + Ubiquinone-8 -> Fumarate + Ubiquinol-8 in the cytosol. Succinate dehydrogenase (irreversible) (EC 1.3.5.1, 1.3.5.4), encoded by G_PA14_44020 [Pput_1664] and G_PA14_44030 [Pput_1663] and G_PA14_44050 [Pput_1662] and G_PA14_44060 [Pput_1661].
- Succinate + Ubiquinone-9 -> Fumarate + Ubiquinol-9 in the cytosol. Succinate dehydrogenase (irreversible) (EC 1.3.5.1, 1.3.5.4), encoded by G_PA14_44020 [Pput_1664] and G_PA14_44030 [Pput_1663] and G_PA14_44050 [Pput_1662] and G_PA14_44060 [Pput_1661].
- 5 H+ + 3 NADH + Nitrite -> 2 H2O + Ammonium + 3 NAD+ in the cytosol. Nitrite Reductase (NADH) (EC 1.7.1.15, 1.7.1.4), encoded by G_PA14_41530 [PA14_41530] and G_PA14_41540 [PA14_41540].
- H2O [periplasm] + D-Glucose [periplasm] + Ubiquinone-9 [cytosol] -> H+ [periplasm] + D-Gluconate [periplasm] + Ubiquinol-9 [cytosol]. Glucose dehydrogenase (ubiquinone-8 as acceptor) (periplasm) (EC 1.1.5.2), encoded by G_PA14_34970 [Pput_4277].
- 2 H+ [cytosol] + Formate [periplasm] + Ubiquinone-9 [cytosol] -> H+ [periplasm] + CO2 [periplasm] + Ubiquinol-9 [cytosol]. Formate dehydrogenase (quinone-8) (periplasm) (EC 1.2.1.2), encoded by G_PA14_63580 [Pput_0524] and G_PA14_63605 [Pput_0523] and G_PA14_63570 [Pput_0525].